Escherichia_coli_K12_SEED_model (ErlonMendes/Engenharia-Quimica-MATLAB): Reactions with no subsystem (part 5 of 5)
Organism: Escherichia coli K-12
877 reactions and 559 genes.

reaction | equation | compartment | EC | gene rule | PMID
(S)-3-Hydroxyhexadecanoyl-CoA hydro-lyase | (S)-3-Hydroxyhexadecanoyl-CoA <-> H2O + (2E)-Hexadecenoyl-CoA | cytosol | 4.2.1.17 | (peg.2314) or (peg.3772) | -
acyl-CoA dehydrogenase (hexadecanoyl-CoA) | NADH + H+ + (2E)-Hexadecenoyl-CoA -> NAD + Palmitoyl-CoA | cytosol | 1.3.99.3 | peg.216 | -
NMN permease | Nicotinamide ribonucleotide [extracellular] <-> Nicotinamide ribonucleotide [cytosol] | several | - | peg.737 | -
D-Xylose-ABC transport | H2O [cytosol] + ATP [cytosol] + Xylose [extracellular] -> ADP [cytosol] + Phosphate [cytosol] + H+ [cytosol] + Xylose [cytosol] | several | - | peg.3500 and peg.3501 and peg.3502 | -
D-xylose transport in via proton symport | H+ [extracellular] + Xylose [extracellular] <-> H+ [cytosol] + Xylose [cytosol] | several | - | peg.266 | -
Gly-Leu ABC transporters | H2O [cytosol] + ATP [cytosol] + Gly-Leu [extracellular] -> ADP [cytosol] + Phosphate [cytosol] + Gly-Leu [cytosol] | several | 3.A.1.5.- | (peg.1230 and peg.1231 and peg.1232 and peg.1233 and peg.1234) or (peg.1470 and peg.1471 and peg.1472 and peg.1473 and peg.1474) or (peg.2153 and peg.2154) or (peg.2967) or (peg.3473 and peg.3474 and peg.3475 and peg.3476 and peg.3477) or (peg.442) | -
L-Aspartate-ABC transport | H2O [cytosol] + ATP [cytosol] + L-Aspartate [extracellular] -> ADP [cytosol] + Phosphate [cytosol] + L-Aspartate [cytosol] + H+ [cytosol] | several | 3.6.3.21 | peg.653 and peg.654 and peg.655 and peg.656 | -
Xanthosine transport via proton symport | H+ [extracellular] + Xanthosine [extracellular] <-> H+ [cytosol] + Xanthosine [cytosol] | several | - | peg.2373 | -
Lead (Pb+2) ABC transporter | H2O [cytosol] + ATP [cytosol] + Pb [cytosol] -> ADP [cytosol] + Phosphate [cytosol] + H+ [cytosol] + Pb [extracellular] | several | - | (peg.3402) or (peg.480) | -
ADNt2r | H+ [extracellular] + Adenosine [extracellular] <-> H+ [cytosol] + Adenosine [cytosol] | several | - | (peg.2366) or (peg.2915) | -
cobalt transport in/out via permease (no H+) | Co2+ [extracellular] -> Co2+ [cytosol] | several | - | peg.3741 | -
ethanolamine transport in/out via proton symport | H+ [extracellular] + Aminoethanol [extracellular] -> H+ [cytosol] + Aminoethanol [cytosol] | several | 2.A.3.5.- | peg.2420 | -
Dipeptide transport via ABC system (ala-asp) | H2O [cytosol] + ATP [cytosol] + ala-L-asp-L [extracellular] -> ADP [cytosol] + Phosphate [cytosol] + H+ [cytosol] + ala-L-asp-L [cytosol] | several | 3.6.3.23, 3.A.1.5.- | (peg.1230 and peg.1231 and peg.1232 and peg.1233 and peg.1234) or (peg.1470 and peg.1471 and peg.1472 and peg.1473 and peg.1474) or (peg.2153 and peg.2154) or (peg.2967) or (peg.3473 and peg.3474 and peg.3475 and peg.3476 and peg.3477) or (peg.442) | -
isohexadecanoyl-lipoteichoic acid synthesis (n=24), linked, N-acetylglucosamine substituted | 24 UDP-N-acetylglucosamine + Isohexadecanoyllipoteichoic acid (n=24), linked, unsubstituted <-> 24 UDP + Isohexadecanoyllipoteichoic acid (n=24), linked, N-acetyl-D-glucosamine | cytosol | 2.7.8.- | peg.3713 | -
Glucose dehydrogenase (ubiquinone-8 as acceptor) | H2O [extracellular] + D-Glucose [extracellular] + Ubiquinone-8 [cytosol] -> H+ [extracellular] + GLCN [extracellular] + Ubiquinol-8 [cytosol] | several | - | (peg.124) or (peg.823) | -
D-gluconate transport via proton symport | H+ [extracellular] + GLCN [extracellular] <-> H+ [cytosol] + GLCN [cytosol] | several | - | (peg.3350) or (peg.4175) | -
stearoyl-lipoteichoic acid synthesis (n=24), linked, N-acetylglucosamine substituted | 24 UDP-N-acetylglucosamine + Stearoyllipoteichoic acid (n=24), linked, unsubstituted <-> 24 UDP + Stearoyllipoteichoic acid (n=24), linked, N-acetyl-D-glucosamine | cytosol | 2.7.8.- | peg.3713 | -
FACOAL160(ISO) | ATP + CoA + H+ + fa6 -> PPi + AMP + fa6coa | cytosol | 6.2.1.3 | (peg.1685) or (peg.1788) | -
2-Amino-4-hydroxy-6-(erythro-1,2,3-trihydroxypropyl) | 3 H2O + 7,8-Dihydroneopterin 3'-triphosphate -> 3 Phosphate + 3 H+ + Dihydroneopterin | cytosol | 3.1.3.1 | peg.380 | -
maltohexaose transport via ABC system | H2O [cytosol] + ATP [cytosol] + Maltohexaose [extracellular] -> ADP [cytosol] + Phosphate [cytosol] + H+ [cytosol] + Maltohexaose [cytosol] | several | - | peg.3941 and peg.3942 and peg.3943 and peg.3944 and peg.3945 | -
D-alanine transport in via proton symport | H+ [extracellular] + D-Alanine [extracellular] <-> H+ [cytosol] + D-Alanine [cytosol] | several | 2.A.3.1.- | peg.4118 | -
D-AlanineD-Alanine ligase (ADP-forming) | ATP + 2 D-Alanine -> ADP + Phosphate + H+ + Ala-Ala | cytosol | 6.3.2.4 | (peg.378) or (peg.93) | -
UDP-N-acetylmuramoyl-L-alanyl-D-glutamyl-meso-2,6- | ATP + Ala-Ala + UDP-N-acetylmuramoyl-L-alanyl-D-gamma-glutamyl-meso-2-6-diaminopimelate -> ADP + Phosphate + H+ + UDP-N-acetylmuramoyl-L-alanyl-D-glutamyl-6-carboxy-L-lysyl-D-alanyl- D-alanine | cytosol | 6.3.2.15 | peg.87 | -
Maltose-ABC transport | H2O [cytosol] + ATP [cytosol] + Maltose [extracellular] -> ADP [cytosol] + Phosphate [cytosol] + H+ [cytosol] + Maltose [cytosol] | several | 3.6.3.18, 3.6.3.19, 3.A.1.1.- | (peg.1306) or (peg.3941 and peg.3942 and peg.3943 and peg.3944 and peg.3945) | -
L-Proline-ABC transport | H2O [cytosol] + ATP [cytosol] + L-Proline [extracellular] -> ADP [cytosol] + Phosphate [cytosol] + H+ [cytosol] + L-Proline [cytosol] | several | 3.6.3.22 | peg.2638 and peg.2639 and peg.2640 | -
Gly-Phe ABC transporters | H2O [cytosol] + ATP [cytosol] + Gly-Phe [extracellular] -> ADP [cytosol] + Phosphate [cytosol] + Gly-Phe [cytosol] | several | 3.A.1.5.- | (peg.1230 and peg.1231 and peg.1232 and peg.1233 and peg.1234) or (peg.1470 and peg.1471 and peg.1472 and peg.1473 and peg.1474) or (peg.2153 and peg.2154) or (peg.2967) or (peg.3473 and peg.3474 and peg.3475 and peg.3476 and peg.3477) or (peg.442) | -
ATP:2,3-dihydroxybenzoate adenylyltransferase | ATP + H+ + 2,3-Dihydroxybenzoate <-> PPi + (2,3-Dihydroxybenzoyl)adenylate | cytosol | 6.3.2.- | peg.594 | -
Thiamin-ABC transport | H2O [cytosol] + ATP [cytosol] + Thiamin [extracellular] -> ADP [cytosol] + Phosphate [cytosol] + H+ [cytosol] + Thiamin [cytosol] | several | 7.6.2.p | peg.67 and peg.68 and peg.69 | -
Isochorismate pyruvate-hydrolase | H2O + Isochorismate -> Pyruvate + 2,3-Dihydroxy-2,3-dihydrobenzoate | cytosol | 3.3.2.1 | peg.595 | -
P1,P4-Bis(5'-nucleosyl)-tetraphosphate nucleotidebisphosphohydrolase | H2O + AppppA -> 2 ADP | cytosol | 3.6.1.41 | peg.50 | -
(S)-3-Hydroxydodecanoyl-CoA hydro-lyase | (S)-3-Hydroxydodecanoyl-CoA <-> H2O + (2E)-Dodecenoyl-CoA | cytosol | 4.2.1.17 | (peg.2314) or (peg.3772) | -
acyl-CoA dehydrogenase (dodecanoyl-CoA) | NADH + H+ + (2E)-Dodecenoyl-CoA -> NAD + Lauroyl-CoA | cytosol | 1.3.99.3 | peg.216 | -
Putrescine-ABC transport | H2O [cytosol] + ATP [cytosol] + Putrescine [extracellular] -> ADP [cytosol] + Phosphate [cytosol] + H+ [cytosol] + Putrescine [cytosol] | several | 3.6.3.31 | (peg.1108 and peg.1109 and peg.1110 and peg.1111 and peg.840 and peg.841 and peg.842 and peg.843) or (peg.1426 and peg.1427 and peg.1428 and peg.1429 and peg.840 and peg.841 and peg.842 and peg.843) | -
Cobalamin uptake in via ABC transport | H2O [cytosol] + ATP [cytosol] + Vitamin B12r [extracellular] -> ADP [cytosol] + Phosphate [cytosol] + H+ [cytosol] + Vitamin B12r [cytosol] | several | 3.6.3.33 | peg.159 and peg.1693 and peg.1695 | -
(S)-Hydroxyoctanoyl-CoA hydro-lyase | (S)-Hydroxyoctanoyl-CoA <-> H2O + (2E)-Octenoyl-CoA | cytosol | 4.2.1.17 | (peg.2314) or (peg.3772) | -
acyl-CoA dehydrogenase (octanoyl-CoA) | NADH + H+ + (2E)-Octenoyl-CoA -> NAD + Octanoyl-CoA | cytosol | 1.3.99.3 | peg.216 | -
(S)-Dihydroorotate:oxygen oxidoreductase | O2 + S-Dihydroorotate -> H2O2 + Orotate | cytosol | 1.3.3.1 | peg.930 | -
(S)-3-Hydroxytetradecanoyl-CoA:NAD+ oxidoreductase | NAD + (S)-3-Hydroxytetradecanoyl-CoA <-> NADH + H+ + 3-Oxotetradecanoyl-CoA | cytosol | 1.1.1.35 | (peg.2314) or (peg.3772) | -
Dipeptide transport via ABC system (ala-thr) | H2O [cytosol] + ATP [cytosol] + ala-L-Thr-L [extracellular] -> ADP [cytosol] + Phosphate [cytosol] + H+ [cytosol] + ala-L-Thr-L [cytosol] | several | 3.A.1.5.- | (peg.1230 and peg.1231 and peg.1232 and peg.1233 and peg.1234) or (peg.1470 and peg.1471 and peg.1472 and peg.1473 and peg.1474) or (peg.2153 and peg.2154) or (peg.2967) or (peg.3473 and peg.3474 and peg.3475 and peg.3476 and peg.3477) or (peg.442) | -
D-Methionine-ABC transport | H2O [cytosol] + ATP [cytosol] + D-Methionine [extracellular] -> ADP [cytosol] + Phosphate [cytosol] + H+ [cytosol] + D-Methionine [cytosol] | several | 7.4.2.j | peg.3597 | -
Dipeptide transport via ABC system (gly-pro-L) | H2O [cytosol] + ATP [cytosol] + gly-pro-L [extracellular] -> ADP [cytosol] + Phosphate [cytosol] + H+ [cytosol] + gly-pro-L [cytosol] | several | 3.A.1.5.- | (peg.1230 and peg.1231 and peg.1232 and peg.1233 and peg.1234) or (peg.1470 and peg.1471 and peg.1472 and peg.1473 and peg.1474) or (peg.2153 and peg.2154) or (peg.2967) or (peg.3473 and peg.3474 and peg.3475 and peg.3476 and peg.3477) or (peg.442) | -
aminopeptidase | H2O + gly-pro-L -> Glycine + H+ + L-Proline | cytosol | - | (peg.168) or (peg.232) or (peg.2358) or (peg.2493) or (peg.4170) or (peg.4238) or (peg.814) or (peg.917) | -
allantoin transport in via proton symport | H+ [extracellular] + Allantoin [extracellular] <-> H+ [cytosol] + Allantoin [cytosol] | several | - | peg.507 | -
Allantoin amidohydrolase | H2O + Allantoin <-> H+ + Allantoate | cytosol | 3.5.2.5 | peg.508 | -
allantoate amidinohydrolase (decarboxylating) | H2O + 2 H+ + Allantoate -> CO2 + NH3 + Ureidoglycine | cytosol | 3.5.3.9 | peg.512 | -
Ureidoglycine aminohydrolase | H2O + Ureidoglycine <-> NH3 + Ureidoglycolate | cytosol | 3.5.3.9 | peg.512 | -
Ureidoglycolate amidohydrolase (decarboxylating) | H2O + 2 H+ + Ureidoglycolate -> CO2 + 2 NH3 + Glyoxalate | cytosol | 3.5.1.116, 3.5.3.19 | peg.501 | -
(S)-Ureidoglycolate:NADP+ oxidoreductase | NADP + Ureidoglycolate <-> NADPH + H+ + Oxalurate | cytosol | 1.1.1.154 | peg.513 | -
(S)-Ureidoglycolate:NAD+ oxidoreductase | NAD + Ureidoglycolate <-> NADH + H+ + Oxalurate | cytosol | 1.1.1.154 | peg.513 | -
Nicotinate D-ribonucleotide phosphohydrolase | H2O + Nicotinate ribonucleotide -> Phosphate + H+ + Nicotinate D-ribonucleoside | cytosol | 3.1.3.5 | peg.476 | -
heptosyltransferase I (LPS core synthesis) | kdo2-lipid a + ADP-L-glycero-D-manno-heptose <-> ADP + heptosyl-kdo2-lipidA | cytosol | 2.4.1.- | peg.3557 | -
heptosyltransferase II (LPS core synthesis) | ADP-L-glycero-D-manno-heptose + heptosyl-kdo2-lipidA <-> ADP + heptosyl-heptosyl-kdo2-lipidA | cytosol | 2.4.1.- | peg.3556 | -
LPS heptose kinase I (LPS core synthesis) | ATP + heptosyl-heptosyl-kdo2-lipidA <-> ADP + phospho-heptosyl-heptosyl-kdo2-lipidA | cytosol | 2.7.-.- | peg.3566 | -
heptosyltransferase III (LPS core synthesis) | ADP-L-glycero-D-manno-heptose + phospho-heptosyl-heptosyl-kdo2-lipidA <-> ADP + heptosyl-phospho-heptosyl-heptosyl-kdo2-lipidA | cytosol | 2.4.1.- | peg.3568 | -
LPS heptose kinase II (LPS core synthesis) | ATP + heptosyl-phospho-heptosyl-heptosyl-kdo2-lipidA <-> ADP + phospho-heptosyl-phospho-heptosyl-heptosyl-kdo2-lipidA | cytosol | - | peg.3561 | -
3-deoxy-D-manno-octulosonic acid transferase III (LPS core biosynthesis) | CMP-KDO + phospho-heptosyl-phospho-heptosyl-heptosyl-kdo2-lipidA <-> CMP + kdo-phospho-heptosyl-phospho-heptosyl-heptosyl-kdo2-lipidA | cytosol | - | peg.3560 | -
L-Glutamate-ABC transport | H2O [cytosol] + ATP [cytosol] + L-Glutamate [extracellular] -> ADP [cytosol] + Phosphate [cytosol] + L-Glutamate [cytosol] + H+ [cytosol] | several | 3.6.3.21 | peg.653 and peg.654 and peg.655 and peg.656 | -
hydrogenase (ubiquinone-8: 2 protons) | 2 H+ [cytosol] + H2 [cytosol] + Ubiquinone-8 [cytosol] -> 2 H+ [extracellular] + Ubiquinol-8 [cytosol] | several | 1.18.99.1 | (peg.2451 and peg.725 and peg.956 and peg.957 and peg.958) or (peg.2451 and peg.956 and peg.957 and peg.958 and peg.962) or (peg.2674 and peg.2675 and peg.2676 and peg.2677 and peg.2678 and peg.2679 and peg.725 and peg.956 and peg.957 and peg.958) or (peg.2674 and peg.2675 and peg.2676 and peg.2677 and peg.2678 and peg.2679 and peg.956 and peg.957 and peg.958 and peg.962) or (peg.2947) | -
Pyrophosphate phosphohydrolase | H2O + PPi -> 2 Phosphate + 2 H+ | cytosol | 3.6.1.1 | peg.4136 | -
isopentadecanoyl-lipoteichoic acid synthesis (n=24), linked, N-acetylglucosamine substituted | 24 UDP-N-acetylglucosamine + Isopentadecanoyllipoteichoic acid (n=24), linked, unsubstituted <-> 24 UDP + Isopentadecanoyllipoteichoic acid (n=24), linked, N-acetyl-D-glucosamine | cytosol | 2.7.8.- | peg.3713 | -
PIt6 | Phosphate [cytosol] + H+ [cytosol] -> Phosphate [extracellular] + H+ [extracellular] | several | 2.A.20.-.- | (peg.2937) or (peg.3426) | -
Taurine-ABC transport | H2O [cytosol] + ATP [cytosol] + Taurine [extracellular] -> ADP [cytosol] + Phosphate [cytosol] + H+ [cytosol] + Taurine [cytosol] | several | 3.6.3.36, 3.A.1.17.- | (peg.362 and peg.363 and peg.364) or (peg.918 and peg.919 and peg.921) | -
Putrescine transport in via proton symport | H+ [extracellular] + Putrescine [extracellular] -> H+ [cytosol] + Putrescine [cytosol] | several | - | peg.682 | -
O-Succinylbenzoyl-CoA 1,4-dihydroxy-2-naphthoate-lyase | Succinylbenzoyl-CoA -> CoA + 1-4-Dihydroxy-2-naphthoate | cytosol | 4.1.3.36 | peg.2236 | -
(R,R)-Tartrate hydro-lyase | Tartrate -> H2O + Oxaloacetate | cytosol | 4.2.1.81 | peg.3009 and peg.3010 | -
Dipeptide transport via ABC system (ala-gln) | H2O [cytosol] + ATP [cytosol] + Ala-Gln [extracellular] -> ADP [cytosol] + Phosphate [cytosol] + H+ [cytosol] + Ala-Gln [cytosol] | several | 3.6.3.23, 3.A.1.5.- | (peg.1230 and peg.1231 and peg.1232 and peg.1233 and peg.1234) or (peg.1470 and peg.1471 and peg.1472 and peg.1473 and peg.1474) or (peg.2153 and peg.2154) or (peg.2967) or (peg.3473 and peg.3474 and peg.3475 and peg.3476 and peg.3477) or (peg.442) | -
L-Isoleucine-ABC transport | H2O [cytosol] + ATP [cytosol] + L-Isoleucine [extracellular] -> ADP [cytosol] + Phosphate [cytosol] + H+ [cytosol] + L-Isoleucine [cytosol] | several | 3.6.3.22 | (peg.3387 and peg.3388 and peg.3389 and peg.3390) or (peg.3393) | -
L-Lysine-ABC transport | H2O [cytosol] + ATP [cytosol] + L-Lysine [extracellular] -> ADP [cytosol] + Phosphate [cytosol] + L-Lysine [cytosol] + H+ [cytosol] | several | 3.6.3.21 | peg.2284 | -
Deoxycytidine ion-coupled transport | H+ [extracellular] + Deoxycytidine [extracellular] <-> H+ [cytosol] + Deoxycytidine [cytosol] | several | - | (peg.2366) or (peg.2915) | -
ATP phosphohydrolase (protein-secreting) | H2O + ATP -> ADP + Phosphate + H+ | cytosol | 3.6.1.3 | none (spontaneous) | -
2-Oxo-4-methyl-3-carboxypentanoate decarboxylation | H+ + 2-isopropyl-3-oxosuccinate -> CO2 + 4MOP | cytosol | - | none (spontaneous) | -
rxn07432 | TPP + H+ + 4MOP -> CO2 + 3-Methyl-1-hydroxybutyl-TPP | cytosol | 1.2.4.4 | GAPFILLING | -
rxn07433 | Lipoamide + 3-Methyl-1-hydroxybutyl-TPP <-> TPP + S-(3-Methylbutanoyl)-dihydrolipoamide-E | cytosol | 1.2.4.4 | GAPFILLING | -
3-methylbutanoyl-CoA:enzyme N6-(dihydrolipoyl)lysine | Dihydrolipoamide + Isovaleryl-CoA <-> CoA + S-(3-Methylbutanoyl)-dihydrolipoamide-E | cytosol | 2.3.1.168 | GAPFILLING | -
rxn04132 | H2O + 5-Hydroxyisourate -> CO2 + (R)-Allantoin | cytosol | - | none (spontaneous) | -
rxn04133 | H2O + 5-Hydroxyisourate -> CO2 + Allantoin | cytosol | - | none (spontaneous) | -
H2Ot5 | H2O [cytosol] -> H2O [extracellular] | several | - | none (spontaneous) | -
CO2 transport via diffusion | CO2 [extracellular] <-> CO2 [cytosol] | several | - | none (spontaneous) | -
O2 transport via diffusion | O2 [extracellular] <-> O2 [cytosol] | several | - | none (spontaneous) | -
L-glutamate 5-semialdehyde dehydratase (spontaneous) | L-Glutamate5-semialdehyde -> H2O + H+ + 1-Pyrroline-5-carboxylate | cytosol | - | none (spontaneous) | -
rxn05116 | H+ + 2-Amino-3-oxo-4-phosphonooxybutyrate -> CO2 + 3-Amino-2-oxopropyl phosphate | cytosol | - | none (spontaneous) | -
rxn03012 | L-2-Amino-6-oxopimelate -> H2O + H+ + tetrahydrodipicolinate | cytosol | 3.5.99.- | none (spontaneous) | -
L-2-amino-3-oxobutanoate decarboxylation (spontaneous) | H+ + L-2-Amino-acetoacetate -> CO2 + Aminoacetone | cytosol | - | none (spontaneous) | -
rxn04457 | H+ + 5-Hydroxy-2-oxo-4-ureido-2,5-dihydro-1H-imidazole-5-carboxylate -> CO2 + (R)-Allantoin | cytosol | - | none (spontaneous) | -
rxn04456 | H+ + 5-Hydroxy-2-oxo-4-ureido-2,5-dihydro-1H-imidazole-5-carboxylate -> CO2 + Allantoin | cytosol | 4.1.1.- | none (spontaneous) | -
2-Aminoadipate 6-semialdehyde | 2-Aminoadipate 6-semialdehyde -> H2O + H+ + delta1-Piperideine-6-L-carboxylate | cytosol | 1.4.1.18 | none (spontaneous) | -
6-Amino-2-oxohexanoate cyclation | 2-Oxo-6-aminocaproate -> H2O + H+ + delta1-Piperideine-2-carboxylate | cytosol | - | none (spontaneous) | -
Urea transport via facilitate diffusion | Urea [extracellular] <-> Urea [cytosol] | several | - | none (spontaneous) | -
magnesium transport via ABC system | H2O [cytosol] + ATP [cytosol] + Mg_Mg [extracellular] -> ADP [cytosol] + Phosphate [cytosol] + H+ [cytosol] + Mg_Mg [cytosol] | several | 3.6.3.2, 7.2.2.m | UNIVERSAL | -
Fe3+-ABC transport | H2O [cytosol] + ATP [cytosol] + fe3 [extracellular] -> ADP [cytosol] + Phosphate [cytosol] + H+ [cytosol] + fe3 [cytosol] | several | 3.6.3.30, 7.2.2.e | UNIVERSAL | -
(S)-2-methylbutanoyl-CoA:acceptor 2,3-oxidoreductase | FAD + 2-Methylbutyryl-CoA <-> FADH2 + Tiglyl-CoA | cytosol | 1.3.99.3 | GAPFILLING | -
pyrimidine phosphatase | H2O + 5-Amino-6--5-phosphoribitylaminouracil -> Phosphate + H+ + 4--1-D-Ribitylamino-5-aminouracil | cytosol | 3.1.3.- | GAPFILLING | -
5-Methylthio-D-ribose transport in/out via proton symport | H+ [extracellular] + 5-Methylthio-D-ribose [extracellular] <-> H+ [cytosol] + 5-Methylthio-D-ribose [cytosol] | several | - | GAPFILLING | -
D-Fructose 6-phosphate transport via proton symport | H+ [extracellular] + D-fructose-6-phosphate [extracellular] <-> H+ [cytosol] + D-fructose-6-phosphate [cytosol] | several | - | BIOLOGGAPFILLING | -
L-Gulonolactone transport in via proton symport | H+ [extracellular] + L-Gulonolactone [extracellular] <-> H+ [cytosol] + L-Gulonolactone [cytosol] | several | - | BIOLOGGAPFILLING | -
D-malate transport in via proton symport | H+ [extracellular] + D-Malate [extracellular] <-> H+ [cytosol] + D-Malate [cytosol] | several | - | BIOLOGGAPFILLING | -
D-Psicose transport in via proton symport | H+ [extracellular] + D-Psicose [extracellular] <-> H+ [cytosol] + D-Psicose [cytosol] | several | - | BIOLOGGAPFILLING | -
Dextrin transport in via proton symport | H+ [extracellular] + Dextrin [extracellular] <-> H+ [cytosol] + Dextrin [cytosol] | several | - | BIOLOGGAPFILLING | -
L-Fucose transport in via proton symport | H+ [extracellular] + L-Fucose [extracellular] <-> H+ [cytosol] + L-Fucose [cytosol] | several | - | BIOLOGGAPFILLING | -
L-Lyxose transport in via proton symport | H+ [extracellular] + L-Lyxose [extracellular] <-> H+ [cytosol] + L-Lyxose [cytosol] | several | - | BIOLOGGAPFILLING | -
Lactulose transport in via proton symport | H+ [extracellular] + Lactulose [extracellular] <-> H+ [cytosol] + Lactulose [cytosol] | several | - | BIOLOGGAPFILLING | -
N-acetylneuraminate proton symport | H+ [extracellular] + Neu5Ac [extracellular] <-> H+ [cytosol] + Neu5Ac [cytosol] | several | - | BIOLOGGAPFILLING | -
N-acetyl-D-mannosamine proton symport | H+ [extracellular] + N-Acetyl-D-mannosamine [extracellular] <-> H+ [cytosol] + N-Acetyl-D-mannosamine [cytosol] | several | - | BIOLOGGAPFILLING | -
3-Oxalomalate transport via proton symport | 3 H+ [extracellular] + 3-Oxalomalate [extracellular] <-> 3 H+ [cytosol] + 3-Oxalomalate [cytosol] | several | - | BIOLOGGAPFILLING | -
Pectin transport in via proton symport | H+ [extracellular] + Pectin [extracellular] <-> H+ [cytosol] + Pectin [cytosol] | several | - | BIOLOGGAPFILLING | -
2-Hydroxybutanoic acid transport via proton symport | H+ [extracellular] + 2-Hydroxybutyrate [extracellular] <-> H+ [cytosol] + 2-Hydroxybutyrate [cytosol] | several | - | BIOLOGGAPFILLING | -
2-Oxobutanoate transport via proton symport | H+ [extracellular] + 2-Oxobutyrate [extracellular] <-> H+ [cytosol] + 2-Oxobutyrate [cytosol] | several | - | BIOLOGGAPFILLING | -
2-Oxopentanoic acid transport via proton symport | H+ [extracellular] + 2-Oxovalerate [extracellular] <-> H+ [cytosol] + 2-Oxovalerate [cytosol] | several | - | BIOLOGGAPFILLING | -
Methyl beta-D-galactoside transport in via proton symport | H+ [extracellular] + Methyl beta-D-galactoside [extracellular] <-> H+ [cytosol] + Methyl beta-D-galactoside [cytosol] | several | - | BIOLOGGAPFILLING | -
alpha-Methyl-D-glucoside transport via proton symport | H+ [extracellular] + alpha-Methyl-D-glucoside [extracellular] <-> H+ [cytosol] + alpha-Methyl-D-glucoside [cytosol] | several | - | BIOLOGGAPFILLING | -
D-Allose transport via proton symport | H+ [extracellular] + D-Allose [extracellular] <-> H+ [cytosol] + D-Allose [cytosol] | several | - | BIOLOGGAPFILLING | -
N-Acetyl-D-Galactosamine transport in via proton symport | H+ [extracellular] + beta-Methylglucoside [extracellular] <-> H+ [cytosol] + beta-Methylglucoside [cytosol] | several | - | BIOLOGGAPFILLING | -
adenine transport in via proton symport | H+ [extracellular] + Adenine [extracellular] <-> H+ [cytosol] + Adenine [cytosol] | several | - | BIOLOGGAPFILLING | -
Agmatine transport via proton antiport | 2 H+ [cytosol] + Agmatine [extracellular] <-> 2 H+ [extracellular] + Agmatine [cytosol] | several | - | BIOLOGGAPFILLING | -
D-Asparagine transport in via proton symport | H+ [extracellular] + D-Asparagine [extracellular] <-> H+ [cytosol] + D-Asparagine [cytosol] | several | - | BIOLOGGAPFILLING | -
D-Glucosamine transport via proton antiport | H+ [cytosol] + GLUM [extracellular] <-> H+ [extracellular] + GLUM [cytosol] | several | - | BIOLOGGAPFILLING | -
D-Mannosamine transport in via proton symport | H+ [extracellular] + D-Mannosamine [extracellular] <-> H+ [cytosol] + D-Mannosamine [cytosol] | several | - | BIOLOGGAPFILLING | -
L-Citrulline transport in via proton symport | H+ [extracellular] + Citrulline [extracellular] <-> H+ [cytosol] + Citrulline [cytosol] | several | - | BIOLOGGAPFILLING | -
5-Aminopentanoate transport via proton symport | H+ [extracellular] + 5-Aminopentanoate [extracellular] <-> H+ [cytosol] + 5-Aminopentanoate [cytosol] | several | - | BIOLOGGAPFILLING | -
6-Aminohexanoate transport via proton symport | H+ [extracellular] + Epsilcapramine [extracellular] <-> H+ [cytosol] + Epsilcapramine [cytosol] | several | - | BIOLOGGAPFILLING | -
2-Aminoethyl Phosphonic Acid transport in via proton symport | H+ [extracellular] + Ciliatine [extracellular] <-> H+ [cytosol] + Ciliatine [cytosol] | several | - | BIOLOGGAPFILLING | -
2-Deoxy-D-Glucose 6-Phosphate transport in via proton symport | H+ [extracellular] + 2-Deoxy-D-glucose 6-phosphate [extracellular] <-> H+ [cytosol] + 2-Deoxy-D-glucose 6-phosphate [cytosol] | several | - | BIOLOGGAPFILLING | -
6-Phospho-D-gluconate transport in/out via proton symport | H+ [extracellular] + 6-Phospho-D-gluconate [extracellular] <-> H+ [cytosol] + 6-Phospho-D-gluconate [cytosol] | several | - | BIOLOGGAPFILLING | -
2',3'-Cyclic AMP transport in via proton symport | H+ [extracellular] + 2',3'-Cyclic AMP [extracellular] <-> H+ [cytosol] + 2',3'-Cyclic AMP [cytosol] | several | - | BIOLOGGAPFILLING | -
2',3'-Cyclic AMP 3'-nucleotidohydrolase | H2O + 2',3'-Cyclic AMP -> 3'-AMP | cytosol | 3.1.4.16 | peg.4123 | -
3'-AMP transport in/out via proton symport | H+ [extracellular] + 3'-AMP [extracellular] <-> H+ [cytosol] + 3'-AMP [cytosol] | several | - | BIOLOGGAPFILLING | -
Adenosine- 2'-Monophosphate transport in via proton symport | H+ [extracellular] + AMP 2'-phosphate [extracellular] <-> H+ [cytosol] + AMP 2'-phosphate [cytosol] | several | - | BIOLOGGAPFILLING | -
AMP transport in/out via proton symport | AMP [extracellular] + H+ [extracellular] <-> AMP [cytosol] + H+ [cytosol] | several | - | BIOLOGGAPFILLING | -
2',3'-Cyclic CMP transport in via proton symport | H+ [extracellular] + 2',3'-Cyclic CMP [extracellular] <-> H+ [cytosol] + 2',3'-Cyclic CMP [cytosol] | several | - | BIOLOGGAPFILLING | -
Cytidine- 2'- Monophosphate transport in via proton symport | H+ [extracellular] + 2'-Cytidylic acid [extracellular] <-> H+ [cytosol] + 2'-Cytidylic acid [cytosol] | several | - | BIOLOGGAPFILLING | -
3'-CMP transport in via proton symport | H+ [extracellular] + 3'-CMP [extracellular] <-> H+ [cytosol] + 3'-CMP [cytosol] | several | - | BIOLOGGAPFILLING | -
CMP transport in/out via proton symport | CMP [extracellular] + H+ [extracellular] <-> CMP [cytosol] + H+ [cytosol] | several | - | BIOLOGGAPFILLING | -
D-Glycerate 2-phosphate transport in/out via proton symport | H+ [extracellular] + 2-Phospho-D-glycerate [extracellular] <-> H+ [cytosol] + 2-Phospho-D-glycerate [cytosol] | several | - | BIOLOGGAPFILLING | -
D-Glucosamine 6-phosphate transport via proton symport | H+ [extracellular] + D-Glucosamine phosphate [extracellular] <-> H+ [cytosol] + D-Glucosamine phosphate [cytosol] | several | - | BIOLOGGAPFILLING | -
MAN1P transport in/out via proton symport | H+ [extracellular] + D-Mannose1-phosphate [extracellular] <-> H+ [cytosol] + D-Mannose1-phosphate [cytosol] | several | - | BIOLOGGAPFILLING | -
2',3'-Cyclic GMP transport via proton symport | H+ [extracellular] + 2',3'-Cyclic GMP [extracellular] <-> H+ [cytosol] + 2',3'-Cyclic GMP [cytosol] | several | - | BIOLOGGAPFILLING | -
2',3'-Cyclic GMP 3'-nucleotidohydrolase | H2O + 2',3'-Cyclic GMP -> Gp | cytosol | 3.1.4.16 | peg.4123 | -
Guanosine 3'-phsophate transport in/out via proton symport | H+ [extracellular] + Gp [extracellular] <-> H+ [cytosol] + Gp [cytosol] | several | - | BIOLOGGAPFILLING | -
GMP transport via proton symport | H+ [extracellular] + GMP [extracellular] <-> H+ [cytosol] + GMP [cytosol] | several | - | BIOLOGGAPFILLING | -
D-O-Phosphoserine transport in/out via proton symport | H+ [extracellular] + D-O-Phosphoserine [extracellular] <-> H+ [cytosol] + D-O-Phosphoserine [cytosol] | several | - | BIOLOGGAPFILLING | -
Phosphotyrosine transport via proton symport | H+ [extracellular] + Phosphotyrosine [extracellular] <-> H+ [cytosol] + Phosphotyrosine [cytosol] | several | - | BIOLOGGAPFILLING | -
O-Phospho-L-serine transport in via proton symport | H+ [extracellular] + phosphoserine [extracellular] <-> H+ [cytosol] + phosphoserine [cytosol] | several | - | BIOLOGGAPFILLING | -
L-Threonine phosphate transport in via proton symport | H+ [extracellular] + L-Threonine phosphate [extracellular] <-> H+ [cytosol] + L-Threonine phosphate [cytosol] | several | - | BIOLOGGAPFILLING | -
O-Phosphoryl-Ethanolamine transport in via proton symport | H+ [extracellular] + Phosphoethanolamine [extracellular] <-> H+ [cytosol] + Phosphoethanolamine [cytosol] | several | - | BIOLOGGAPFILLING | -
2-Phosphoglycolate transport in/out via proton symport | H+ [extracellular] + 2-Phosphoglycolate [extracellular] <-> H+ [cytosol] + 2-Phosphoglycolate [cytosol] | several | - | BIOLOGGAPFILLING | -
L-arginine phosphate transport in/out via proton symport | H+ [extracellular] + Phosphoarginine [extracellular] <-> H+ [cytosol] + Phosphoarginine [cytosol] | several | - | BIOLOGGAPFILLING | -
Phosphocreatine transport in via proton symport | H+ [extracellular] + Phosphocreatine [extracellular] <-> H+ [cytosol] + Phosphocreatine [cytosol] | several | - | BIOLOGGAPFILLING | -
Phosphoenolpyruvate transport in via proton symport | Phosphoenolpyruvate [extracellular] + H+ [extracellular] <-> Phosphoenolpyruvate [cytosol] + H+ [cytosol] | several | - | BIOLOGGAPFILLING | -
Phosphoenolpyruvate:UDP-N-acetyl-D-glucosamine | UDP-N-acetylglucosamine + Phosphoenolpyruvate <-> Phosphate + H+ + UDP-N-acetylglucosamine enolpyruvate | cytosol | 2.5.1.7 | peg.3132 | -
UDP-N-acetylmuramate:NADP+ oxidoreductase | NADPH + H+ + UDP-N-acetylglucosamine enolpyruvate -> NADP + UDP-MurNAc | cytosol | 1.1.1.158, 1.3.1.98 | peg.3888 | -
Phosphono Acetic Acid transport in via proton symport | H+ [extracellular] + Fosfonet [extracellular] <-> H+ [cytosol] + Fosfonet [cytosol] | several | - | BIOLOGGAPFILLING | -
Phosphoryl Choline transport in via proton symport | H+ [extracellular] + Phosphocholine [extracellular] <-> H+ [cytosol] + Phosphocholine [cytosol] | several | - | BIOLOGGAPFILLING | -
phosphate ABC transporter permease protein | PPi [extracellular] + H+ [extracellular] <-> PPi [cytosol] + H+ [cytosol] | several | - | BIOLOGGAPFILLING | -
dTMP transport in/out via proton symport | H+ [extracellular] + dTMP [extracellular] <-> H+ [cytosol] + dTMP [cytosol] | several | - | BIOLOGGAPFILLING | -
TMP transport in/out via proton symport | H+ [extracellular] + Trimetaphosphate [extracellular] <-> H+ [cytosol] + Trimetaphosphate [cytosol] | several | - | BIOLOGGAPFILLING | -
Tripolyphosphate transport in via proton symport | H+ [extracellular] + Triphosphate [extracellular] <-> H+ [cytosol] + Triphosphate [cytosol] | several | - | BIOLOGGAPFILLING | -
adenylate kinase (Inorganic triphosphate) | AMP + H+ + Triphosphate <-> ADP + PPi | cytosol | 2.7.4.3 | peg.470 | -
2',3'-Cyclic UMP transport in via proton symport | H+ [extracellular] + 2',3'-Cyclic UMP [extracellular] <-> H+ [cytosol] + 2',3'-Cyclic UMP [cytosol] | several | - | BIOLOGGAPFILLING | -
Uridine 2'-phosphate transport in via proton symport | H+ [extracellular] + Uridine 2'-phosphate [extracellular] <-> H+ [cytosol] + Uridine 2'-phosphate [cytosol] | several | - | BIOLOGGAPFILLING | -
3'-UMP transport in via proton symport | H+ [extracellular] + 3'-UMP [extracellular] <-> H+ [cytosol] + 3'-UMP [cytosol] | several | - | BIOLOGGAPFILLING | -
Glycerol 2-phosphate transport via proton symport | H+ [extracellular] + Glycerol 2-phosphate [extracellular] <-> H+ [cytosol] + Glycerol 2-phosphate [cytosol] | several | - | BIOLOGGAPFILLING | -
Cysteamine transport via proton antiport | H+ [cytosol] + Cysteamine [extracellular] <-> H+ [extracellular] + Cysteamine [cytosol] | several | - | BIOLOGGAPFILLING | -
Lipoamide transport via proton symport | H+ [extracellular] + Lipoamide [extracellular] <-> H+ [cytosol] + Lipoamide [cytosol] | several | - | BIOLOGGAPFILLING | -
D-Cysteine transport via proton symport | H+ [extracellular] + D-Cysteine [extracellular] <-> H+ [cytosol] + D-Cysteine [cytosol] | several | - | BIOLOGGAPFILLING | -
Glutathione transport via proton symport | GSH [extracellular] + H+ [extracellular] <-> GSH [cytosol] + H+ [cytosol] | several | - | BIOLOGGAPFILLING | -
Glutathione:hydrogen-peroxide oxidoreductase | H2O2 + 2 GSH -> 2 H2O + Oxidized glutathione | cytosol | 1.11.1.9 | peg.1694 | -
glutathione:NADP+ oxidoreductase | NADP + 2 GSH <-> NADPH + H+ + Oxidized glutathione | cytosol | 1.8.1.7 | peg.3433 | -
Hypotaurine transport via proton symport | H+ [extracellular] + Hypotaurine [extracellular] <-> H+ [cytosol] + Hypotaurine [cytosol] | several | - | BIOLOGGAPFILLING | -
3-Sulfino-L-alanine transport via proton antiport | H+ [cytosol] + 3-Sulfinoalanine [extracellular] <-> H+ [extracellular] + 3-Sulfinoalanine [cytosol] | several | - | BIOLOGGAPFILLING | -
L-Djenkolic acid transport via proton symport | H+ [extracellular] + Djenkolate [extracellular] <-> H+ [cytosol] + Djenkolate [cytosol] | several | - | BIOLOGGAPFILLING | -
Lanthionine transport via proton antiport | H+ [cytosol] + Lanthionine [extracellular] <-> H+ [extracellular] + Lanthionine [cytosol] | several | - | BIOLOGGAPFILLING | -
N-Acetylmethionine transport via proton symport | H+ [extracellular] + N-Acetylmethionine [extracellular] <-> H+ [cytosol] + N-Acetylmethionine [cytosol] | several | - | BIOLOGGAPFILLING | -
Taurocholic Acid transport in via proton symport | H+ [extracellular] + Taurocholate [extracellular] <-> H+ [cytosol] + Taurocholate [cytosol] | several | - | BIOLOGGAPFILLING | -
Tetrathionate transport in via proton symport | H+ [extracellular] + Tetrathionate [extracellular] <-> H+ [cytosol] + Tetrathionate [cytosol] | several | - | BIOLOGGAPFILLING | -
Thiourea transport via proton symport | H+ [extracellular] + Thiourea [extracellular] <-> H+ [cytosol] + Thiourea [cytosol] | several | - | BIOLOGGAPFILLING | -
D-ribose transport out via ABC system | H2O [cytosol] + ATP [cytosol] + D-Ribose [cytosol] -> ADP [cytosol] + Phosphate [cytosol] + H+ [cytosol] + D-Ribose [extracellular] | several | 3.A.1.2.- | peg.3686 and peg.3687 and peg.3688 and peg.3689 | -
D-Ribose ABC transport | H2O [cytosol] + ATP [cytosol] + D-Ribose [extracellular] -> ADP [cytosol] + Phosphate [cytosol] + H+ [cytosol] + D-Ribose [cytosol] | several | 3.6.3.17 | peg.3686 and peg.3687 and peg.3688 and peg.3689 | -
Copper transport via ABC system | H2O [cytosol] + ATP [cytosol] + Cu2+ [extracellular] -> ADP [cytosol] + Phosphate [cytosol] + Cu2+ [cytosol] + H+ [cytosol] | several | - | (peg.3402) or (peg.480) | -
Copper export via ATPase | H2O [cytosol] + ATP [cytosol] + Cu2+ [cytosol] -> ADP [cytosol] + Phosphate [cytosol] + Cu2+ [extracellular] + H+ [cytosol] | several | 3.6.3.-, 3.6.3.4, 3.A.3.-.- | (peg.3402) or (peg.480) | -